A KEGG organism pathway
Organism: Mycobacterium sp. VKM Ac-1817D (Prokaryotes > Bacteria > Actinomycetota > Mycobacterium)
The steps and any description are KEGG's general ones. This genome's genes are matched to them by orthology.

Genes:
- G155_21330: UDP-phosphate alpha-N-acetylglucosaminyl 1-phosphate transferase [K02851; EC 2.7.8.33, 2.7.8.35]

This pathway is O-Antigen repeat unit biosynthesis - Mycobacterium sp. VKM Ac-1817D.
KEGG pathway myv00542
Class: Metabolism > Glycan biosynthesis and metabolism
